A KEGG organism pathway
Organism: Bifidobacterium animalis subsp. lactis BLC1 (Prokaryotes > Bacteria > Actinomycetota > Bifidobacterium)
The steps and any description are KEGG's general ones. This genome's genes are matched to them by orthology.

Reaction sequence 1 (genes listed for only part of it):
(1) D-Fructose 6-phosphate <=> D-Mannose 6-phosphate. D-Mannose 6-phosphate <=> D-Fructose 6-phosphate (R00772, EC 5.3.1.8). Catalysed by mannose-6-phosphate isomerase: BLC1_0430.
(2) D-Mannose 6-phosphate <=> D-Mannose 1-phosphate. Reaction R01818. No gene is listed for this step.
(3) D-Mannose 1-phosphate => GDP-mannose. GTP + D-Mannose 1-phosphate <=> Diphosphate + GDP-mannose (R00885, EC 2.7.7.13). Catalysed by mannose-1-phosphate guanylyltransferase: BLC1_0280.

Further reactions:
* D-Fructose => D-Fructose 6-phosphate. ATP + D-Fructose <=> ADP + D-Fructose 6-phosphate (R00760, EC 2.7.1.4). Catalysed by fructokinase: BLC1_1137.
* D-Fructose 1,6-bisphosphate <=> D-Glyceraldehyde 3-phosphate. D-Fructose 1,6-bisphosphate <=> Glycerone phosphate + D-Glyceraldehyde 3-phosphate (R01068, EC 4.1.2.13). Catalysed by fructose-bisphosphate aldolase, class II: BLC1_0119.
* D-Glyceraldehyde 3-phosphate <=> Glycerone phosphate (R01015, EC 5.3.1.1). Catalysed by triosephosphate isomerase (TIM): BLC1_0809.
* D-Fructose 1-phosphate <=> Glycerone phosphate + D-Glyceraldehyde (R02568, EC 4.1.2.13). Catalysed by fructose-bisphosphate aldolase, class II: BLC1_0119.
* 1,4-beta-D-Mannan => D-Mannose. 1,4-beta-D-Mannan + (n-1) H2O <=> n D-Mannose (R01332, EC 3.2.1.78). Catalysed by mannan endo-1,4-beta-mannosidase: BLC1_1405.
* alpha-D-Glucose <=> D-Fructose (R00878, EC 5.3.1.5). Catalysed by xylose isomerase: BLC1_0487.

This pathway is Fructose and mannose metabolism - Bifidobacterium animalis subsp. lactis BLC1.
KEGG pathway bbc00051
Class: Metabolism > Carbohydrate metabolism
